Reactions with no subsystem in an organism or community that the file does not name (part 63 of 167)
Subsystem of consensus_com (YunliEricHsieh/IMIC), a genome-scale metabolic model of an organism or community that the file does not name. It holds 47517 reactions and 12005 genes.

- MNXM8 + MNXM1104726 => MNXM1 + MNXM10 + MNXM1103776 in the cytosol_6. MNXR188207_c6, encoded by HLX48_RS00950 or HLX48_RS05685.
- H2O + MNXM8 + MNXM732487 => MNXM1 + MNXM10 + MNXM174 in the cytosol_6. MNXR145262_c6, encoded by HLX48_RS02450 or HLX48_RS02660 or (HLX48_RS07420 and HLX48_RS07425).
- H2O + MNXM735438 + MNXM174 => MNXM732620 + MNXM1105965 in the cytosol_6. MNXR146741_c6, encoded by HLX48_RS07420 and HLX48_RS07425.
- H2O + MNXM735438 + MNXM1105965 => MNXM1 + MNXM732620 + MNXM1137 in the cytosol_6. MNXR146721_c6, no gene assigned.
- H2O + MNXM1137 => MNXM1 + MNXM13 + MNXM114184 in the cytosol_6. MNXR110012_c6, no gene assigned.
- H2O + MNXM1137 => MNXM1 + MNXM1805 in the cytosol_6. MNXR100652_c6, encoded by HLX48_RS01880.
- MNXM1805 => MNXM13 + MNXM114184 in the cytosol_6. MNXR110387_c6, no gene assigned.
- H2O + MNXM1137 => MNXM1 + MNXM13 + MNXM738834 in the cytosol_6. MNXR134600_c6, no gene assigned.
- H2O + MNXM738834 => MNXM1 + MNXM584 in the cytosol_6. MNXR95769_c6, encoded by HLX48_RS01895.
- MNXM8 + MNXM741109 => MNXM1 + MNXM10 + MNXM1602 in the cytosol_6. MNXR100878_c6, encoded by HLX48_RS00855 or HLX48_RS01790.
- MNXM8 + MNXM90126 => MNXM1 + MNXM10 + MNXM1107898 in the cytosol_6. MNXR191290_c6, no gene assigned.
- MNXM8 + MNXM1608 => MNXM10 + MNXM13 + MNXM23 in the cytosol_6. MNXR101339_c6, encoded by HLX48_RS01645 or HLX48_RS01790.
- H2O + MNXM8 => 2 MNXM1 + MNXM728294 + MNXM355 in the cytosol_6. MNXR145755_c6, encoded by HLX48_RS01445 or HLX48_RS06485 or HLX48_RS10520.
- H2O + MNXM355 => MNXM729302 + MNXM1108016 in the cytosol_6. MNXR101969_c6, encoded by HLX48_RS01315.
- H2O + MNXM355 => MNXM9 + MNXM1101283 in the cytosol_6. MNXR188509_c6, encoded by HLX48_RS04040.
- H2O + MNXM1101283 => MNXM1 + MNXM1108051 + MNXM216 in the cytosol_6. MNXR106899_c6, no gene assigned.
- H2O + MNXM216 => MNXM729302 + MNXM274 in the cytosol_6. MNXR101977_c6, encoded by HLX48_RS04640.
- MNXM3 + H2O + MNXM1104453 + MNXM274 => MNXM1 + MNXM40333 + MNXM9 + MNXM11 + MNXM1108016 in the cytosol_6. MNXR188489_c6, encoded by HLX48_RS04645.
- H2O + MNXM1101283 => MNXM1 + MNXM216 + MNXM3548 in the cytosol_6. MNXR173174_c6, no gene assigned.
- MNXM8 + MNXM727604 => MNXM1 + MNXM10 + MNXM541 in the cytosol_6. MNXR102527_c6, encoded by HLX48_RS04445.
- H2O + MNXM541 => MNXM9 + MNXM392 in the cytosol_6. MNXR123320_c6, encoded by HLX48_RS10515.
- MNXM392 => MNXM475 in the cytosol_6. MNXR100692_c6, encoded by HLX48_RS01605 or HLX48_RS01915.
- MNXM475 => MNXM392 in the cytosol_6. MNXR100692_c6_r, encoded by HLX48_RS01605 or HLX48_RS01915.
- 2 H2O + MNXM8 + MNXM848 => MNXM1 + MNXM10 + MNXM733010 in the cytosol_6. MNXR145234_c6, encoded by HLX48_RS15025.
- MNXM8 + MNXM739346 => MNXM1 + MNXM10 + MNXM740871 in the cytosol_6. MNXR146427_c6, encoded by HLX48_RS00015 or HLX48_RS02945.
- MNXM8 + 2 MNXM490899 => MNXM1 + MNXM10 + MNXM729383 in the cytosol_6. MNXR100097_c6, encoded by HLX48_RS07485.
- MNXM729383 + MNXM18682 => 2 MNXM490899 + MNXM6293 in the cytosol_6. MNXR135185_c6_r, no gene assigned.
- H2O + MNXM490899 => MNXM741173 + MNXM683 in the cytosol_6. MNXR100136_c6, encoded by HLX48_RS02645.
- H2O + MNXM683 => MNXM29 + MNXM738068 in the cytosol_6. MNXR95828_c6, encoded by HLX48_RS03870 or HLX48_RS10255 or HLX48_RS10760 or HLX48_RS11130 or HLX48_RS11205 or HLX48_RS13090.
- MNXM683 + MNXM730665 => MNXM490899 + MNXM381 in the cytosol_6. MNXR147201_c6_r, encoded by HLX48_RS02645.
- MNXM490899 + MNXM381 => MNXM683 + MNXM730665 in the cytosol_6. MNXR147201_c6, encoded by HLX48_RS02645.
- 2 MNXM490899 + MNXM6293 => MNXM729383 + MNXM18682 in the cytosol_6. MNXR135185_c6, no gene assigned.
- MNXM729383 + MNXM741339 => 2 MNXM490899 + MNXM729081 in the cytosol_6. MNXR145127_c6_r, no gene assigned.
- MNXM8 + MNXM89661 => MNXM10 + MNXM13 + MNXM20 in the cytosol_6. MNXR100782_c6, encoded by HLX48_RS00855 or HLX48_RS01645 or HLX48_RS01790 or HLX48_RS08000.
- MNXM8 + MNXM729371 => MNXM10 + MNXM13 + MNXM731896 in the cytosol_6. MNXR151547_c6, encoded by HLX48_RS07115.
- MNXM8 + MNXM725944 => MNXM10 + MNXM13 + MNXM159 in the cytosol_6. MNXR106779_c6, encoded by HLX48_RS00855 or HLX48_RS01645 or HLX48_RS01790.
- H2O + MNXM8 + MNXM735455 => 2 MNXM1 + MNXM10 + MNXM1107769 in the cytosol_6. MNXR147168_c6, encoded by HLX48_RS07615.
- H2O + MNXM8 + MNXM909 => 2 MNXM1 + MNXM10 + MNXM731834 in the cytosol_6. MNXR101019_c6, encoded by HLX48_RS01130 or HLX48_RS01630 or HLX48_RS01780 or HLX48_RS04010 or HLX48_RS04220 or HLX48_RS04615 or HLX48_RS04805 or HLX48_RS08190 or HLX48_RS08755 or HLX48_RS08905 or HLX48_RS12920.
- MNXM731834 + MNXM232 => MNXM23 + MNXM191 in the cytosol_6. MNXR101039_c6, encoded by HLX48_RS01840 and HLX48_RS01845 and HLX48_RS01850.
- MNXM8 + MNXM909 => MNXM1 + MNXM10 + MNXM310 in the cytosol_6. MNXR101008_c6, encoded by HLX48_RS02275.
- MNXM8 + MNXM735592 => MNXM1 + MNXM10 + MNXM1092863 in the cytosol_6. MNXR147830_c6, encoded by HLX48_RS11795.
- 2 H2O + MNXM8 + MNXM1105901 => 3 MNXM1 + MNXM10 + MNXM1107695 in the cytosol_6. MNXR145020_c6, encoded by HLX48_RS01130 or HLX48_RS01630 or HLX48_RS01780 or HLX48_RS04010 or HLX48_RS04220 or HLX48_RS04615 or HLX48_RS04805 or HLX48_RS08190 or HLX48_RS08755 or HLX48_RS08905 or HLX48_RS12920.
- H2O + MNXM8 + MNXM940 => 2 MNXM1 + MNXM10 + MNXM738927 in the cytosol_6. MNXR104876_c6, encoded by HLX48_RS01130 or HLX48_RS01630 or HLX48_RS01780 or HLX48_RS04010 or HLX48_RS04220 or HLX48_RS04615 or HLX48_RS04805 or HLX48_RS08190 or HLX48_RS08755 or HLX48_RS08905 or HLX48_RS12920.
- MNXM8 + MNXM736064 => 2 MNXM1 + MNXM10 + MNXM848 in the cytosol_6. MNXR100698_c6, encoded by HLX48_RS09480.
- H2O + MNXM8 + MNXM305 => 2 MNXM1 + MNXM10 + MNXM1572 in the cytosol_6. MNXR105358_c6, encoded by HLX48_RS01130 or HLX48_RS01630 or HLX48_RS01780 or HLX48_RS04010 or HLX48_RS04220 or HLX48_RS04615 or HLX48_RS04805 or HLX48_RS08190 or HLX48_RS08755 or HLX48_RS08905 or HLX48_RS12920.
- H2O + MNXM8 + MNXM2992 => 2 MNXM1 + MNXM10 + MNXM1103496 in the cytosol_6. MNXR109412_c6, encoded by HLX48_RS01130 or HLX48_RS01630 or HLX48_RS01780 or HLX48_RS04010 or HLX48_RS04220 or HLX48_RS04615 or HLX48_RS04805 or HLX48_RS08190 or HLX48_RS08755.
- MNXM8 + MNXM759 => MNXM1 + MNXM10 + MNXM1979 in the cytosol_6. MNXR109761_c6, encoded by HLX48_RS03705.
- H2O + MNXM8 + MNXM754 => 2 MNXM1 + MNXM10 + MNXM982 in the cytosol_6. MNXR105208_c6, encoded by HLX48_RS01130 or HLX48_RS04220 or HLX48_RS04615 or HLX48_RS08190.
- H2O + MNXM8 + MNXM858 => 2 MNXM1 + MNXM10 + MNXM573 in the cytosol_6. MNXR96813_c6, encoded by HLX48_RS04070.
- MNXM8 + MNXM5666 => 2 MNXM1 + MNXM10 + MNXM3108 in the cytosol_6. MNXR110812_c6, encoded by HLX48_RS01130 or HLX48_RS01630 or HLX48_RS01780 or HLX48_RS04010 or HLX48_RS04220 or HLX48_RS04615 or HLX48_RS04805 or HLX48_RS08190 or HLX48_RS08755.
- MNXM8 + MNXM454 => MNXM1 + MNXM10 + MNXM161 in the cytosol_6. MNXR102437_c6, encoded by HLX48_RS07900.
- MNXM8 + MNXM1103553 => MNXM1 + MNXM5 + MNXM1103285 in the cytosol_6. MNXR188483_c6, encoded by HLX48_RS08650 or HLX48_RS13550.
- 2 MNXM1103285 => H2O + MNXM1102064 in the cytosol_6. MNXR188157_c6_r, encoded by HLX48_RS03720.
- H2O + MNXM1102064 => 2 MNXM1103285 in the cytosol_6. MNXR188157_c6, encoded by HLX48_RS03720.
- MNXM8 + MNXM344 => MNXM1 + MNXM5 + MNXM436 in the cytosol_6. MNXR101885_c6, encoded by HLX48_RS08650 or HLX48_RS13550.
- MNXM3 + H2O => MNXM1 + MNXM40333 + MNXM9 in the cytosol_6. MNXR153054_c6, encoded by HLX48_RS01540 or HLX48_RS06290.
- MNXM3 + H2O => MNXM1 + MNXM11 + MNXM728294 in the cytosol_6. MNXR145807_c6, encoded by HLX48_RS00695 or HLX48_RS02095.
- MNXM3 + 2 H2O + MNXM722719 => MNXM1 + MNXM40333 + MNXM9 + MNXM741173 in the cytosol_6. MNXR138674_c6, encoded by HLX48_RS02380 and HLX48_RS02385.
- MNXM3 + MNXM734864 => MNXM1 + MNXM40333 + MNXM735771 in the cytosol_6. MNXR103050_c6, encoded by HLX48_RS04105 or HLX48_RS14770.
- MNXM3 + MNXM741334 => H2O + MNXM729076 + MNXM286 in the cytosol_6. MNXR146338_c6, encoded by HLX48_RS00465 or HLX48_RS02815.
- H2O + MNXM286 => MNXM1 + MNXM9 + MNXM735047 in the cytosol_6. MNXR102042_c6, no gene assigned.
- MNXM3 + H2O + MNXM1103553 + MNXM58 => MNXM9 + MNXM11 + MNXM1103285 + MNXM1103086 in the cytosol_6. MNXR189852_c6, encoded by HLX48_RS12545 or (HLX48_RS12540 and HLX48_RS12545).
- MNXM741334 + MNXM1103086 => MNXM1 + MNXM728294 + MNXM726339 + MNXM729079 in the cytosol_6. MNXR153002_c6, encoded by HLX48_RS12560.
- H2O + MNXM726339 + 2 MNXM731953 => 3 MNXM1 + MNXM58 + 2 MNXM731962 in the cytosol_6. MNXR151792_c6, encoded by HLX48_RS08620.
- H2O + MNXM735438 + MNXM726339 => MNXM1 + MNXM732620 + MNXM58 in the cytosol_6. MNXR104649_c6, encoded by HLX48_RS08620.
- MNXM726339 + MNXM1104702 => H2O + MNXM3379 in the cytosol_6. MNXR190084_c6, encoded by HLX48_RS08355.
- MNXM3 + MNXM602 => MNXM1 + MNXM40333 + MNXM1265 in the cytosol_6. MNXR104379_c6, encoded by HLX48_RS01270.
- MNXM3 + MNXM529 + MNXM741611 => MNXM1 + MNXM40333 + MNXM9 + MNXM1446 in the cytosol_6. MNXR105013_c6, encoded by HLX48_RS04930.
- MNXM3 + MNXM59271 + MNXM1107410 => MNXM1 + MNXM40333 + MNXM9 + MNXM147329 in the cytosol_6. MNXR152273_c6, encoded by HLX48_RS01190.
- H2O + MNXM147329 => MNXM1105731 + MNXM1446 in the cytosol_6. MNXR105116_c6, encoded by HLX48_RS11615.
- MNXM1105731 + MNXM730139 => H2O + MNXM87121 in the cytosol_6. MNXR152195_c6, encoded by HLX48_RS04925 or HLX48_RS13895.
- MNXM1105731 => MNXM1105732 in the cytosol_6. MNXR95693_c6_r, encoded by HLX48_RS04015 or HLX48_RS09485.
- MNXM1105731 + MNXM916 => MNXM23 + MNXM1104802 in the cytosol_6. MNXR190928_c6_r, no gene assigned.
- MNXM1105731 + MNXM738656 => H2O + MNXM741013 in the cytosol_6. MNXR145563_c6_r, encoded by HLX48_RS04925 or HLX48_RS13895.
- H2O + MNXM741013 => MNXM1105731 + MNXM738656 in the cytosol_6. MNXR145563_c6, encoded by HLX48_RS04925 or HLX48_RS13895.
- MNXM1105731 + MNXM741018 => H2O + MNXM738656 in the cytosol_6. MNXR152197_c6_r, encoded by HLX48_RS04925 or HLX48_RS13895.
- H2O + MNXM738656 => MNXM1105731 + MNXM741018 in the cytosol_6. MNXR152197_c6, encoded by HLX48_RS04925 or HLX48_RS13895.
- MNXM1105731 + MNXM741015 => H2O + MNXM738662 in the cytosol_6. MNXR152199_c6_r, encoded by HLX48_RS04925 or HLX48_RS13895.
- H2O + MNXM738662 => MNXM1105731 + MNXM741015 in the cytosol_6. MNXR152199_c6, encoded by HLX48_RS04925 or HLX48_RS13895.
- MNXM1105731 + MNXM741015 => H2O + MNXM741018 in the cytosol_6. MNXR152205_c6_r, encoded by HLX48_RS11615.
- H2O + MNXM741018 => MNXM1105731 + MNXM741015 in the cytosol_6. MNXR152205_c6, encoded by HLX48_RS11615.
- MNXM1105731 + MNXM741020 => H2O + MNXM741015 in the cytosol_6. MNXR152209_c6_r, encoded by HLX48_RS11615.
- H2O + MNXM741015 => MNXM1105731 + MNXM741020 in the cytosol_6. MNXR152209_c6, encoded by HLX48_RS11615.
- MNXM1104679 + MNXM738662 => H2O + MNXM741013 in the cytosol_6. MNXR152207_c6_r, encoded by HLX48_RS11615.
- H2O + MNXM741013 => MNXM1104679 + MNXM738662 in the cytosol_6. MNXR152207_c6, encoded by HLX48_RS11615.
- MNXM3 + MNXM1104679 + MNXM1108472 => MNXM1 + MNXM40333 + MNXM9 + MNXM730303 in the cytosol_6. MNXR148804_c6, encoded by HLX48_RS04935.
- MNXM1104679 + MNXM88341 => H2O + MNXM88338 in the cytosol_6. MNXR189592_c6_r, encoded by HLX48_RS11615.
- MNXM3 + MNXM234 => MNXM40333 + MNXM572 in the cytosol_6. MNXR105160_c6, encoded by HLX48_RS00405 or HLX48_RS13215.
- MNXM3 + MNXM735704 => MNXM40333 + MNXM729018 in the cytosol_6. MNXR146894_c6, encoded by HLX48_RS11120.
- H2O + MNXM729018 => MNXM1 + MNXM9 + MNXM735704 in the cytosol_6. MNXR147611_c6, no gene assigned.
- MNXM3 + MNXM90 => MNXM1 + MNXM40333 + MNXM229 in the cytosol_6. MNXR96702_c6, encoded by HLX48_RS03385 or HLX48_RS13450.
- MNXM3 + MNXM1104453 => MNXM1 + MNXM11 + MNXM728134 in the cytosol_6. MNXR153057_c6, encoded by HLX48_RS07610.
- H2O + MNXM728134 => 2 MNXM1 + MNXM11 + MNXM729422 in the cytosol_6. MNXR146121_c6, no gene assigned.
- H2O + MNXM729422 => MNXM1397 in the cytosol_6. MNXR146119_c6, encoded by HLX48_RS07445.
- MNXM1397 => MNXM1408 in the cytosol_6. MNXR103169_c6, encoded by HLX48_RS14525.
- MNXM1408 => MNXM1397 in the cytosol_6. MNXR103169_c6_r, encoded by HLX48_RS14525.
- MNXM1397 => H2O + MNXM729422 in the cytosol_6. MNXR146119_c6_r, encoded by HLX48_RS07445.
- MNXM3 + MNXM1105026 => MNXM1 + MNXM40333 + MNXM1105856 in the cytosol_6. MNXR107081_c6, encoded by HLX48_RS04080.
- MNXM1105856 => MNXM1106068 in the cytosol_6. MNXR136808_c6_r, encoded by HLX48_RS12500.
- MNXM1106068 => MNXM1105858 in the cytosol_6. MNXR145962_c6, encoded by HLX48_RS12500.
- MNXM1105858 + MNXM1137670 => H2O + MNXM1104316 in the cytosol_6. MNXR191970_c6_r, no gene assigned.
- MNXM1105858 => MNXM1106065 in the cytosol_6. MNXR192018_c6_r, encoded by HLX48_RS00760 or HLX48_RS04605 or HLX48_RS07925 or HLX48_RS12500.
- MNXM1106065 => MNXM1105858 in the cytosol_6. MNXR192018_c6, encoded by HLX48_RS00760 or HLX48_RS04605 or HLX48_RS07925 or HLX48_RS12500.
- MNXM1105858 => MNXM1106068 in the cytosol_6. MNXR145962_c6_r, encoded by HLX48_RS12500.
- MNXM1106068 => MNXM1105856 in the cytosol_6. MNXR136808_c6, encoded by HLX48_RS12500.
- MNXM394 + MNXM1106068 => MNXM11 + MNXM1105949 in the cytosol_6. MNXR133779_c6, encoded by HLX48_RS03685 and HLX48_RS07920.
- MNXM3 + MNXM1105684 => MNXM1 + MNXM40333 + MNXM1104065 in the cytosol_6. MNXR145193_c6, encoded by HLX48_RS04080.
- MNXM1104065 => MNXM1104944 in the cytosol_6. MNXR188639_c6_r, encoded by HLX48_RS00770 or HLX48_RS11945 or HLX48_RS12500.
- MNXM1104944 => MNXM1104065 in the cytosol_6. MNXR188639_c6, encoded by HLX48_RS00770 or HLX48_RS11945 or HLX48_RS12500.
- MNXM3 + MNXM727034 => MNXM1 + MNXM40333 + MNXM373 in the cytosol_6. MNXR95885_c6, encoded by HLX48_RS14770.
- MNXM3 + 2 H2O + MNXM1762 => 2 MNXM1 + MNXM40333 + MNXM9 + MNXM1760 in the cytosol_6. MNXR108009_c6, encoded by HLX48_RS02380 and HLX48_RS02385.
- MNXM3 + MNXM1107945 => MNXM1 + MNXM40333 + MNXM1103932 in the cytosol_6. MNXR145948_c6, no gene assigned.
- MNXM3 + MNXM3059 => MNXM1 + MNXM40333 + MNXM730898 in the cytosol_6. MNXR95866_c6, encoded by HLX48_RS14770.
- MNXM3 + MNXM727331 => MNXM1 + MNXM40333 + MNXM731760 in the cytosol_6. MNXR104762_c6, encoded by HLX48_RS00310.
- MNXM1108329 + MNXM731760 => MNXM1 + MNXM1103302 + MNXM1101307 in the cytosol_6. MNXR145665_c6, encoded by HLX48_RS12405.
- MNXM1108329 + MNXM1101307 => MNXM1 + MNXM1103302 + MNXM1104740 in the cytosol_6. MNXR145669_c6, encoded by HLX48_RS12405.
- MNXM1104740 + MNXM726235 => MNXM740696 + MNXM731017 in the cytosol_6. MNXR149152_c6, encoded by HLX48_RS02360.
- MNXM3 + MNXM1101307 => MNXM1 + MNXM40333 + MNXM5005 in the cytosol_6. MNXR113172_c6, encoded by HLX48_RS12175.
- MNXM3 + MNXM741369 => MNXM332 + MNXM735498 in the cytosol_6. MNXR149175_c6, encoded by HLX48_RS10240.
- MNXM332 + MNXM735498 => MNXM3 + MNXM741369 in the cytosol_6. MNXR149175_c6_r, encoded by HLX48_RS10240.
- MNXM3 + MNXM729643 => MNXM1103715 + MNXM332 in the cytosol_6. MNXR190018_c6, encoded by HLX48_RS10240.
- MNXM1103715 + MNXM1103553 => MNXM1 + MNXM1104880 + MNXM1103285 in the cytosol_6. MNXR189187_c6, encoded by HLX48_RS01000.
- MNXM1103715 + MNXM332 => MNXM3 + MNXM729643 in the cytosol_6. MNXR190018_c6_r, encoded by HLX48_RS10240.
- MNXM3 + MNXM60 + MNXM1105983 => MNXM1 + MNXM40333 + MNXM9 + MNXM737371 in the cytosol_6. MNXR134814_c6, encoded by HLX48_RS01695.
- MNXM737371 => MNXM728322 in the cytosol_6. MNXR95645_c6, encoded by HLX48_RS01690.
- MNXM728322 => MNXM737371 in the cytosol_6. MNXR95645_c6_r, encoded by HLX48_RS01690.
- MNXM3 + MNXM114 + MNXM90667 => 2 MNXM1 + MNXM11 + MNXM728294 + MNXM732984 in the cytosol_6. MNXR146137_c6, encoded by HLX48_RS08810.
- MNXM3 + MNXM737787 + MNXM91028 => 2 MNXM1 + MNXM11 + MNXM728294 + MNXM741353 in the cytosol_6. MNXR146418_c6, encoded by HLX48_RS09885.
- MNXM3 + MNXM93335 => MNXM40333 + MNXM93334 in the cytosol_6. MNXR135312_c6, encoded by HLX48_RS03160.
- MNXM3 + MNXM729132 => MNXM11 + MNXM732889 in the cytosol_6. MNXR145439_c6, encoded by HLX48_RS02135.
- MNXM91491 + MNXM732889 => 2 MNXM1 + MNXM728294 + MNXM741254 in the cytosol_6. MNXR150070_c6, encoded by HLX48_RS02135.
- MNXM3 + H2O + MNXM1104756 => MNXM1 + MNXM9 + MNXM11 + MNXM1104551 in the cytosol_6. MNXR136176_c6, encoded by HLX48_RS10240.
- MNXM3 + MNXM60 + MNXM90987 => MNXM1 + MNXM40333 + MNXM9 + MNXM732402 in the cytosol_6. MNXR148205_c6, encoded by HLX48_RS02180 and HLX48_RS02190.
- MNXM3 + MNXM1105027 => MNXM1 + MNXM40333 + MNXM1105855 in the cytosol_6. MNXR191954_c6, encoded by HLX48_RS04080.
- MNXM3 + MNXM1105928 => MNXM11 + MNXM1105937 in the cytosol_6. MNXR192639_c6, encoded by HLX48_RS10595.
- MNXM3 + MNXM56896 => MNXM40333 + MNXM92861 in the cytosol_6. MNXR106405_c6, encoded by HLX48_RS11120.
- MNXM3 + MNXM146497 + MNXM83847 => MNXM1 + MNXM11 + MNXM728294 + MNXM146608 in the cytosol_6. MNXR135694_c6, encoded by HLX48_RS13635.
- MNXM3 + MNXM4940 => MNXM40333 + MNXM90512 in the cytosol_6. MNXR97093_c6, encoded by HLX48_RS08915.
- H2O + MNXM90512 => MNXM9 + MNXM4940 in the cytosol_6. MNXR102349_c6, no gene assigned.
- MNXM90512 + MNXM1103718 => MNXM1 + MNXM11 + MNXM736327 in the cytosol_6. MNXR153305_c6, encoded by HLX48_RS13230.
- MNXM737787 + MNXM736327 => 2 MNXM1 + MNXM1103302 + MNXM92580 in the cytosol_6. MNXR135987_c6, encoded by HLX48_RS12730.
- MNXM3 + MNXM7956 => MNXM40333 + MNXM6573 in the cytosol_6. MNXR136250_c6, encoded by HLX48_RS08915.
- MNXM1103718 + MNXM6573 => MNXM1 + MNXM11 + MNXM8377 in the cytosol_6. MNXR136217_c6, encoded by HLX48_RS13230.
- MNXM737787 + MNXM8377 => 2 MNXM1 + MNXM1103302 + MNXM11359 in the cytosol_6. MNXR136223_c6, encoded by HLX48_RS12730.
- MNXM3 + MNXM1102163 => MNXM1 + MNXM40333 + MNXM731882 in the cytosol_6. MNXR190058_c6, encoded by HLX48_RS14280.
- MNXM3 + MNXM7960 => MNXM40333 + MNXM6582 in the cytosol_6. MNXR136252_c6, encoded by HLX48_RS08915.
- MNXM1103718 + MNXM6582 => MNXM1 + MNXM11 + MNXM8381 in the cytosol_6. MNXR136219_c6, encoded by HLX48_RS13230.
- MNXM737787 + MNXM8381 => 2 MNXM1 + MNXM1103302 + MNXM11397 in the cytosol_6. MNXR136225_c6, encoded by HLX48_RS12730.
- MNXM3132 + MNXM3 => MNXM40333 + MNXM731669 in the cytosol_6. MNXR135768_c6, encoded by HLX48_RS08915.
- MNXM3 + H2O + MNXM90585 => MNXM40333 + MNXM1104008 in the cytosol_6. MNXR152985_c6, encoded by HLX48_RS09495.
- MNXM3 + MNXM1107955 => MNXM11 + MNXM1107947 in the cytosol_6. MNXR191957_c6, encoded by HLX48_RS12400 or HLX48_RS12400.
- MNXM1107947 => MNXM1108522 in the cytosol_6. MNXR192676_c6, encoded by HLX48_RS11260.
- MNXM1108522 => MNXM1107947 in the cytosol_6. MNXR192676_c6_r, encoded by HLX48_RS11260.
- MNXM3 + MNXM7959 => MNXM40333 + MNXM6581 in the cytosol_6. MNXR136254_c6, encoded by HLX48_RS08915.
- MNXM1103718 + MNXM6581 => MNXM1 + MNXM11 + MNXM8380 in the cytosol_6. MNXR136221_c6, encoded by HLX48_RS13230.
- MNXM4217 + MNXM3 => MNXM40333 + MNXM737491 in the cytosol_6. MNXR135770_c6, encoded by HLX48_RS08915.
- MNXM3 + MNXM732962 => MNXM1 + MNXM40333 + MNXM622 in the cytosol_6. MNXR153419_c6, encoded by HLX48_RS04095.
- MNXM622 + MNXM1213 => 2 H2O + MNXM1 + MNXM9 + MNXM454 in the cytosol_6. MNXR109875_c6, encoded by HLX48_RS00660.
- MNXM3 + MNXM7958 => MNXM40333 + MNXM6580 in the cytosol_6. MNXR136249_c6, encoded by HLX48_RS08915.
- MNXM1103718 + MNXM6580 => MNXM1 + MNXM11 + MNXM8379 in the cytosol_6. MNXR136216_c6, encoded by HLX48_RS13230.
- MNXM737787 + MNXM8379 => 2 MNXM1 + MNXM1103302 + MNXM11393 in the cytosol_6. MNXR136222_c6, encoded by HLX48_RS12730.
- MNXM3 + MNXM7957 => MNXM40333 + MNXM6574 in the cytosol_6. MNXR136253_c6, encoded by HLX48_RS08915.
- MNXM1103718 + MNXM6574 => MNXM1 + MNXM11 + MNXM8378 in the cytosol_6. MNXR136220_c6, encoded by HLX48_RS13230.
- MNXM3 + MNXM1102166 => MNXM1 + MNXM40333 + MNXM731882 in the cytosol_6. MNXR190059_c6, encoded by HLX48_RS14280.
- MNXM3 + MNXM1104756 => MNXM332 + MNXM1104551 in the cytosol_6. MNXR126347_c6, encoded by HLX48_RS10240.
- MNXM3 + MNXM65309 + MNXM146496 => MNXM1 + MNXM11 + MNXM728294 + MNXM162770 in the cytosol_6. MNXR135696_c6, encoded by HLX48_RS13635.
- MNXM3 + H2O + MNXM741486 => 2 MNXM1 + MNXM9 + MNXM728294 + MNXM1339 in the cytosol_6. MNXR146403_c6, encoded by HLX48_RS08710.
- MNXM3 + MNXM4939 => MNXM40333 + MNXM90509 in the cytosol_6. MNXR97091_c6, encoded by HLX48_RS08915.
- H2O + MNXM90509 => MNXM9 + MNXM4939 in the cytosol_6. MNXR102347_c6, no gene assigned.
- MNXM3 + MNXM877 + MNXM1107676 => MNXM1 + MNXM40333 + MNXM9 + MNXM1103715 in the cytosol_6. MNXR152870_c6, encoded by HLX48_RS00990.
- H2O + MNXM1103715 => MNXM877 + MNXM1107676 in the cytosol_6. MNXR152876_c6_r, encoded by HLX48_RS00985.
- MNXM877 + MNXM1107676 => H2O + MNXM1103715 in the cytosol_6. MNXR152876_c6, encoded by HLX48_RS00985.
- MNXM3 + MNXM7961 => MNXM40333 + MNXM6583 in the cytosol_6. MNXR136251_c6, encoded by HLX48_RS08915.
- MNXM1103718 + MNXM6583 => MNXM1 + MNXM11 + MNXM8382 in the cytosol_6. MNXR136218_c6, encoded by HLX48_RS13230.
- MNXM737787 + MNXM8382 => 2 MNXM1 + MNXM1103302 + MNXM11399 in the cytosol_6. MNXR136224_c6, encoded by HLX48_RS12730.
- MNXM3 + MNXM741334 => H2O + MNXM286 + MNXM729079 in the cytosol_6. MNXR146341_c6, encoded by HLX48_RS02815.
- MNXM2902 + MNXM3 => MNXM40333 + MNXM737416 in the cytosol_6. MNXR135766_c6, encoded by HLX48_RS08915.
- 2 MNXM3 + MNXM728243 + 2 MNXM746334 => 3 MNXM1 + 2 MNXM1103715 + 2 MNXM332 + MNXM729102 in the cytosol_6. MNXR184496_c6, encoded by HLX48_RS10240.
- MNXM3 + MNXM731177 => MNXM1 + MNXM40333 + MNXM732594 in the cytosol_6. MNXR151239_c6_r, encoded by HLX48_RS08295 and HLX48_RS04090.
- MNXM732594 => MNXM1108138 in the cytosol_6. MNXR146101_c6_r, no gene assigned.
- MNXM732487 + MNXM1108138 => MNXM9 + MNXM935 in the cytosol_6. MNXR146182_c6_r, no gene assigned.
- MNXM1103718 + MNXM90511 => MNXM1 + MNXM11 + MNXM736321 in the cytosol_6. MNXR153313_c6, encoded by HLX48_RS13230.
- MNXM737787 + MNXM736321 => 2 MNXM1 + MNXM1103302 + MNXM92578 in the cytosol_6. MNXR135989_c6, encoded by HLX48_RS12730.
- H2O + MNXM728062 => 2 MNXM1 + MNXM11 + MNXM1922 in the cytosol_6. MNXR145805_c6, encoded by HLX48_RS00695 or HLX48_RS12495.
- H2O + MNXM728062 => MNXM1 + MNXM9 + MNXM2174 in the cytosol_6. MNXR145801_c6, no gene assigned.
- H2O + MNXM736654 => MNXM9 + MNXM647 in the cytosol_6. MNXR145799_c6, encoded by HLX48_RS04040 or HLX48_RS13605.
- H2O + MNXM1103718 => MNXM1 + MNXM9 + MNXM1102191 in the cytosol_6. MNXR188539_c6, encoded by HLX48_RS01540 or HLX48_RS02500.
- H2O + MNXM1103718 => MNXM1 + MNXM11 + MNXM1103302 in the cytosol_6. MNXR188545_c6, encoded by HLX48_RS00695 or HLX48_RS05005 or HLX48_RS07790.
- MNXM741334 + MNXM1103718 => H2O + MNXM729076 + MNXM360 in the cytosol_6. MNXR146346_c6, encoded by HLX48_RS00465 or HLX48_RS02815.
- H2O + MNXM360 => MNXM1 + MNXM11 + MNXM266 in the cytosol_6. MNXR97203_c6, encoded by HLX48_RS00695 or HLX48_RS05005 or HLX48_RS07790.
- H2O + MNXM266 => MNXM9 + MNXM704 in the cytosol_6. MNXR102033_c6, encoded by HLX48_RS04040.
- 2 H2O + MNXM360 => MNXM1 + MNXM729302 + MNXM11 + MNXM234 in the cytosol_6. MNXR110979_c6, no gene assigned.
- MNXM8 + MNXM360 => MNXM1 + MNXM5 + MNXM411 in the cytosol_6. MNXR101886_c6, encoded by HLX48_RS08650 or HLX48_RS13550.
- H2O + MNXM360 => MNXM1 + MNXM9 + MNXM411 in the cytosol_6. MNXR102046_c6, no gene assigned.
- MNXM1103718 + MNXM734869 => MNXM1 + MNXM11 + MNXM1108329 in the cytosol_6. MNXR148108_c6, encoded by HLX48_RS00320.
- MNXM741334 + MNXM1103718 => H2O + MNXM360 + MNXM729079 in the cytosol_6. MNXR146349_c6, encoded by HLX48_RS02815.
- MNXM90510 + MNXM1103718 => MNXM1 + MNXM11 + MNXM736318 in the cytosol_6. MNXR153309_c6, encoded by HLX48_RS13230.
- MNXM737787 + MNXM736318 => 2 MNXM1 + MNXM1103302 + MNXM92576 in the cytosol_6. MNXR135988_c6, encoded by HLX48_RS12730.
- MNXM1104555 + MNXM741339 => MNXM1 + MNXM1103458 + MNXM726339 + MNXM729081 in the cytosol_6. MNXR145908_c6, encoded by HLX48_RS12560.
- MNXM731883 => MNXM77 + MNXM244 in the cytosol_6. MNXR151550_c6, no gene assigned.
- MNXM1102128 + MNXM727331 => MNXM722355 + MNXM731934 in the cytosol_6. MNXR145456_c6_r, encoded by HLX48_RS10005.
- H2O + MNXM722355 => 2 MNXM1 + MNXM1104823 + MNXM731934 in the cytosol_6. MNXR146734_c6, encoded by HLX48_RS06850.
- MNXM722355 + MNXM731934 => MNXM1102128 + MNXM727331 in the cytosol_6. MNXR145456_c6, encoded by HLX48_RS10005.
- MNXM1102128 + MNXM739669 => MNXM1104529 + MNXM732762 in the cytosol_6. MNXR151860_c6_r, encoded by HLX48_RS04955.
- H2O + MNXM1104529 => MNXM1102128 + MNXM1105881 in the cytosol_6. MNXR189886_c6, encoded by HLX48_RS10275.
- MNXM1102128 + MNXM728115 => MNXM1104529 + MNXM732171 in the cytosol_6. MNXR146661_c6_r, encoded by HLX48_RS04955.
- MNXM1104529 => MNXM1100890 in the cytosol_6. MNXR146642_c6, no gene assigned.
- MNXM1100890 => MNXM1104529 in the cytosol_6. MNXR146642_c6_r, no gene assigned.
- MNXM1104529 => MNXM1101258 in the cytosol_6. MNXR151539_c6, encoded by HLX48_RS10275.
- H2O + 2 MNXM8 + MNXM1101258 => 3 MNXM1 + 2 MNXM10 + MNXM1105744 in the cytosol_6. MNXR152100_c6, encoded by HLX48_RS10270.
- MNXM1101258 => MNXM1104529 in the cytosol_6. MNXR151539_c6_r, encoded by HLX48_RS10275.
- MNXM1104529 + MNXM732171 => MNXM1102128 + MNXM728115 in the cytosol_6. MNXR146661_c6, encoded by HLX48_RS04955.
- MNXM1104529 + MNXM728567 => MNXM1107761 + MNXM740696 in the cytosol_6. MNXR146649_c6, encoded by HLX48_RS10000.
- H2O + MNXM73 + MNXM1105881 => MNXM9 + MNXM1106046 in the cytosol_6. MNXR152791_c6, encoded by HLX48_RS11400.
- H2O + MNXM73 + MNXM1105881 => MNXM9 + MNXM1106048 in the cytosol_6. MNXR173246_c6, encoded by HLX48_RS11400.
- H2O + MNXM73 + MNXM1105881 => MNXM9 + MNXM1106047 in the cytosol_6. MNXR190121_c6, encoded by HLX48_RS11400.
- H2O + MNXM729216 => MNXM1105999 + MNXM731834 in the cytosol_6. MNXR151353_c6, no gene assigned.
- MNXM5741 + MNXM9620 => MNXM1 + MNXM727276 + MNXM6580 in the cytosol_6. MNXR136210_c6, encoded by HLX48_RS09380.
- MNXM5742 + MNXM9603 => MNXM1 + MNXM727276 + MNXM6573 in the cytosol_6. MNXR136211_c6, encoded by HLX48_RS09380.
- MNXM5746 + MNXM9621 => MNXM1 + MNXM727276 + MNXM6581 in the cytosol_6. MNXR136215_c6, encoded by HLX48_RS09380.
- MNXM5744 + MNXM9622 => MNXM1 + MNXM727276 + MNXM6582 in the cytosol_6. MNXR136213_c6, encoded by HLX48_RS09380.
- MNXM5745 + MNXM9604 => MNXM1 + MNXM727276 + MNXM6574 in the cytosol_6. MNXR136214_c6, encoded by HLX48_RS09380.
- MNXM5743 + MNXM9623 => MNXM1 + MNXM727276 + MNXM6583 in the cytosol_6. MNXR136212_c6, encoded by HLX48_RS09380.
- MNXM730763 => MNXM735090 + MNXM739946 in the cytosol_6. MNXR151536_c6, encoded by HLX48_RS11830 and HLX48_RS11835.
- MNXM737787 + MNXM730763 => H2O + MNXM741553 + MNXM739946 in the cytosol_6. MNXR146414_c6, encoded by HLX48_RS11830 and HLX48_RS11835.
- MNXM1107192 + MNXM1106720 => MNXM1137670 + MNXM736965 in the cytosol_6. MNXR148097_c6, encoded by HLX48_RS05240 or HLX48_RS05680 or HLX48_RS08870 or HLX48_RS12455.
- MNXM1137670 + MNXM6568 => 2 MNXM1104180 in the cytosol_6. MNXR146820_c6_r, encoded by HLX48_RS04365.
- H2O + MNXM1104180 => MNXM1105810 + MNXM1137670 in the cytosol_6. MNXR189862_c6, encoded by HLX48_RS10100.
- MNXM1137670 + MNXM736965 => MNXM1107192 + MNXM1106720 in the cytosol_6. MNXR148097_c6_r, encoded by HLX48_RS05240 or HLX48_RS05680 or HLX48_RS08870 or HLX48_RS12455.
- MNXM1107192 + MNXM1106720 => MNXM1105026 + MNXM736965 in the cytosol_6. MNXR173330_c6, encoded by HLX48_RS05240 or HLX48_RS05680 or HLX48_RS08870 or HLX48_RS12455.
- MNXM6568 + MNXM1105026 => 2 MNXM1104180 in the cytosol_6. MNXR173072_c6_r, encoded by HLX48_RS04365.
- 2 MNXM1104180 => MNXM1137670 + MNXM6568 in the cytosol_6. MNXR146820_c6, encoded by HLX48_RS04365.
- MNXM1137670 + MNXM1108176 => H2O + MNXM1104434 in the cytosol_6. MNXR132724_c6_r, encoded by HLX48_RS07940.
- H2O + MNXM1104434 => MNXM1137670 + MNXM1108176 in the cytosol_6. MNXR132724_c6, encoded by HLX48_RS07940.
- MNXM6568 + MNXM1105027 => 2 MNXM1104180 in the cytosol_6. MNXR173073_c6_r, encoded by HLX48_RS04365.
- H2O + MNXM1104180 => MNXM1137670 + MNXM729613 in the cytosol_6. MNXR146419_c6, encoded by HLX48_RS10100.
- 2 MNXM1104180 => MNXM6568 + MNXM1105026 in the cytosol_6. MNXR173072_c6, encoded by HLX48_RS04365.
- MNXM1105026 + MNXM736965 => MNXM1107192 + MNXM1106720 in the cytosol_6. MNXR173330_c6_r, encoded by HLX48_RS05240 or HLX48_RS05680 or HLX48_RS08870 or HLX48_RS12455.
- MNXM1107192 + MNXM1106720 => MNXM736965 + MNXM1105027 in the cytosol_6. MNXR173331_c6, encoded by HLX48_RS05240 or HLX48_RS05680 or HLX48_RS08870 or HLX48_RS12455.
- MNXM736965 + MNXM1105027 => MNXM1107192 + MNXM1106720 in the cytosol_6. MNXR173331_c6_r, encoded by HLX48_RS05240 or HLX48_RS05680 or HLX48_RS08870 or HLX48_RS12455.
- MNXM232 + MNXM1107192 => MNXM46 + MNXM191 in the cytosol_6. MNXR101440_c6, no gene assigned.
- MNXM509 + MNXM1107192 => MNXM223 + MNXM46 in the cytosol_6. MNXR101441_c6, no gene assigned.
- MNXM1107192 + MNXM727389 => MNXM46 + MNXM7517 in the cytosol_6. MNXR145569_c6, no gene assigned.
- MNXM1107192 => H2O + MNXM737340 in the cytosol_6. MNXR99705_c6_r, encoded by HLX48_RS00120 or HLX48_RS08335.
- 2 MNXM1104180 => MNXM6568 + MNXM1105027 in the cytosol_6. MNXR173073_c6, encoded by HLX48_RS04365.
- H2O + MNXM1104180 => MNXM729613 + MNXM1105026 in the cytosol_6. MNXR173117_c6, encoded by HLX48_RS10100.
- H2O + MNXM1104180 => MNXM729613 + MNXM1105027 in the cytosol_6. MNXR173118_c6, encoded by HLX48_RS10100.
- H2O + MNXM735506 => MNXM1 + MNXM727276 + MNXM1108069 in the cytosol_6. MNXR153474_c6, encoded by HLX48_RS12020.
- H2O + MNXM728540 => MNXM1 + MNXM750 + MNXM740696 in the cytosol_6. MNXR150153_c6, no gene assigned.
- MNXM728540 + MNXM97327 => MNXM1 + MNXM740696 + MNXM97429 in the cytosol_6. MNXR176573_c6, encoded by HLX48_RS06320.
- H2O + MNXM734941 => MNXM1 + MNXM66 + MNXM218 in the cytosol_6. MNXR145115_c6, encoded by HLX48_RS12770.
- H2O + MNXM146499 => MNXM1 + MNXM1106891 + MNXM900 in the cytosol_6. MNXR135889_c6, encoded by HLX48_RS10350.
- H2O + MNXM146500 => MNXM1 + MNXM1106891 + MNXM65309 in the cytosol_6. MNXR135891_c6, encoded by HLX48_RS10350.
- H2O + MNXM34811 => MNXM1 + MNXM236 + MNXM734941 in the cytosol_6. MNXR145469_c6, encoded by HLX48_RS10350.
- MNXM737787 + MNXM736454 => 2 MNXM1 + MNXM1103302 + MNXM740002 in the cytosol_6. MNXR146162_c6, encoded by HLX48_RS12730.
- H2O + MNXM146501 => MNXM1 + MNXM236 + MNXM1106891 in the cytosol_6. MNXR135890_c6, encoded by HLX48_RS10350.
- MNXM1106160 + MNXM732966 => MNXM727276 + MNXM731669 in the cytosol_6. MNXR136208_c6, encoded by HLX48_RS09380.
- H2O + MNXM732966 => 2 MNXM1 + MNXM108 + MNXM66 in the cytosol_6. MNXR145465_c6, encoded by HLX48_RS10350.
- MNXM3963 => H2O + MNXM1092518 in the cytosol_6. MNXR173260_c6, encoded by HLX48_RS04365 or HLX48_RS11580 or HLX48_RS13870.
- H2O + MNXM1092518 => MNXM1107753 in the cytosol_6. MNXR154367_c6_r, encoded by HLX48_RS04365 or HLX48_RS11580.
- MNXM1107753 => MNXM162 in the cytosol_6. MNXR191572_c6, encoded by HLX48_RS04365 or HLX48_RS11580 or HLX48_RS13870.
- MNXM8 + MNXM162 => MNXM10 + MNXM13 + MNXM20 in the cytosol_6. MNXR115984_c6, encoded by HLX48_RS00855 or HLX48_RS01645 or HLX48_RS01790.
- MNXM162 => H2O + MNXM1092518 in the cytosol_6. MNXR191428_c6, encoded by HLX48_RS04365 or HLX48_RS11580 or HLX48_RS13870.
- H2O + MNXM1092518 => MNXM162 in the cytosol_6. MNXR191428_c6_r, encoded by HLX48_RS04365 or HLX48_RS11580 or HLX48_RS13870.
- MNXM162 => MNXM1107753 in the cytosol_6. MNXR191572_c6_r, encoded by HLX48_RS04365 or HLX48_RS11580 or HLX48_RS13870.
- MNXM1107753 => MNXM3963 in the cytosol_6. MNXR173177_c6, encoded by HLX48_RS04365 or HLX48_RS11580 or HLX48_RS13870.
- MNXM3963 => MNXM1107753 in the cytosol_6. MNXR173177_c6_r, encoded by HLX48_RS04365 or HLX48_RS11580 or HLX48_RS13870.
- H2O + MNXM1092518 => MNXM3963 in the cytosol_6. MNXR173260_c6_r, encoded by HLX48_RS04365 or HLX48_RS11580 or HLX48_RS13870.
- MNXM1103553 + MNXM741334 => H2O + MNXM729076 + MNXM344 in the cytosol_6. MNXR146342_c6, encoded by HLX48_RS00465 or HLX48_RS02815.
- H2O + MNXM344 => MNXM647 + MNXM332 in the cytosol_6. MNXR102057_c6, encoded by HLX48_RS09940.
- H2O + MNXM344 => MNXM1 + MNXM9 + MNXM436 in the cytosol_6. MNXR102044_c6, no gene assigned.
- MNXM741334 + MNXM1104555 => MNXM1 + MNXM1103458 + MNXM726339 + MNXM729079 in the cytosol_6. MNXR145906_c6, encoded by HLX48_RS12560.
- MNXM418 + MNXM741334 + MNXM1094289 => MNXM1 + MNXM26 + MNXM738068 + MNXM726339 + MNXM729079 in the cytosol_6. MNXR152929_c6, encoded by HLX48_RS00680 or HLX48_RS11865.
- MNXM1103553 + MNXM741334 => H2O + MNXM344 + MNXM729079 in the cytosol_6. MNXR146345_c6, encoded by HLX48_RS02815.
- MNXM741334 + MNXM1094289 + MNXM739517 => MNXM1 + MNXM26 + MNXM123 + MNXM726339 + MNXM729079 in the cytosol_6. MNXR152914_c6, encoded by HLX48_RS11865.
- MNXM741334 + MNXM1101474 => H2O + MNXM452 + MNXM729079 in the cytosol_6. MNXR146352_c6, encoded by HLX48_RS02815.
- MNXM741334 + MNXM1106044 => H2O + MNXM738804 + MNXM729079 in the cytosol_6. MNXR145593_c6_r, encoded by HLX48_RS07135 and HLX48_RS07525 or HLX48_RS00180.
- MNXM652 + MNXM739518 => MNXM1 + MNXM26 + MNXM738804 in the cytosol_6. MNXR152925_c6, no gene assigned.
- MNXM652 + MNXM739517 => MNXM1 + MNXM26 + MNXM738804 in the cytosol_6. MNXR152926_c6, encoded by HLX48_RS11865.
- MNXM652 + MNXM820 => MNXM1 + MNXM25 + MNXM738804 in the cytosol_6. MNXR104383_c6, encoded by HLX48_RS02840 or HLX48_RS11865.
- MNXM8 + MNXM394 => MNXM1 + MNXM5 + MNXM152 in the cytosol_6. MNXR101887_c6, encoded by HLX48_RS08650 or HLX48_RS13550.
- MNXM8 + MNXM741109 => MNXM10 + MNXM13 + MNXM404 in the cytosol_6. MNXR113436_c6, encoded by HLX48_RS00855 or HLX48_RS01645 or HLX48_RS01790.
- MNXM8 + MNXM759 => MNXM10 + MNXM13 + MNXM1213 in the cytosol_6. MNXR109874_c6, encoded by HLX48_RS03705.
- 2 H2O + MNXM8 + MNXM1880 => 2 MNXM1 + MNXM10 + MNXM192 in the cytosol_6. MNXR114986_c6, encoded by HLX48_RS01130 or HLX48_RS01630 or HLX48_RS01780 or HLX48_RS04220 or HLX48_RS04615 or HLX48_RS04805 or HLX48_RS08190 or HLX48_RS08755.
- MNXM739669 + MNXM5258 => MNXM1137674 + MNXM7630 in the cytosol_6. MNXR144688_c6, encoded by HLX48_RS01240.
- H2O + MNXM1137674 => 2 MNXM1 + MNXM9 + MNXM733032 in the cytosol_6. MNXR195399_c6, encoded by HLX48_RS08365.
- MNXM1137674 + MNXM7630 => MNXM739669 + MNXM5258 in the cytosol_6. MNXR144688_c6_r, encoded by HLX48_RS01240.
- MNXM418 + MNXM1094289 => MNXM1 + MNXM26 + MNXM732926 in the cytosol_6. MNXR152866_c6, encoded by HLX48_RS00680.
- MNXM418 + MNXM741486 => MNXM1 + MNXM26 + MNXM732924 in the cytosol_6. MNXR152863_c6, encoded by HLX48_RS00680.
- MNXM738112 => H2O + MNXM737888 in the cytosol_6. MNXR111672_c6_r, encoded by HLX48_RS02415 and HLX48_RS05685.
- H2O + MNXM737888 => MNXM738112 in the cytosol_6. MNXR111672_c6, encoded by HLX48_RS02415 and HLX48_RS05685.
- H2O + MNXM397 => MNXM1 + MNXM11 + MNXM1107940 in the cytosol_6. MNXR192418_c6, encoded by HLX48_RS05005 or HLX48_RS05025 or HLX48_RS07735 or HLX48_RS07790 or HLX48_RS08320 or HLX48_RS13905.
- H2O + MNXM1107940 => MNXM9 + MNXM730300 in the cytosol_6. MNXR151449_c6, encoded by HLX48_RS00430 or HLX48_RS03095 or HLX48_RS05025 or HLX48_RS07735 or HLX48_RS07790 or HLX48_RS08320 or HLX48_RS13905.
- MNXM730300 => MNXM734590 + MNXM728662 in the cytosol_6. MNXR151400_c6, encoded by HLX48_RS03740.
- MNXM421 + MNXM728662 => H2O + MNXM722728 in the cytosol_6. MNXR140386_c6, encoded by HLX48_RS11950.
- 3 H2O + MNXM397 => 2 MNXM1 + 3 MNXM9 + MNXM730301 in the cytosol_6. MNXR151843_c6, encoded by HLX48_RS04040.
- MNXM730301 => MNXM734590 + MNXM728662 in the cytosol_6. MNXR151401_c6, no gene assigned.
- MNXM4269 => MNXM1102965 in the cytosol_6. MNXR189060_c6_r, encoded by HLX48_RS01120.
- MNXM738702 + MNXM732923 => MNXM5 + MNXM741486 + MNXM1105732 in the cytosol_6. MNXR104313_c6, encoded by HLX48_RS09785.
- H2O + MNXM735438 + MNXM731265 => MNXM729302 + MNXM732620 + MNXM1378 in the cytosol_6. MNXR145006_c6, encoded by HLX48_RS04200.
- H2O + MNXM735438 + MNXM366 => MNXM729302 + MNXM732620 + MNXM161 in the cytosol_6. MNXR103355_c6, encoded by HLX48_RS07900.
- H2O + MNXM735438 + MNXM300 => MNXM29 + MNXM732620 + MNXM736417 in the cytosol_6. MNXR104272_c6, encoded by HLX48_RS11885 and HLX48_RS11890 and HLX48_RS11895 and HLX48_RS11900.
- MNXM1105762 + MNXM736417 + MNXM300 => H2O + MNXM1 + MNXM464 + MNXM1105937 in the cytosol_6. MNXR153376_c6_r, encoded by HLX48_RS04170.
- MNXM735438 + MNXM733232 => MNXM20 + MNXM732620 in the cytosol_6. MNXR162666_c6, encoded by HLX48_RS01665.
- MNXM735438 + 2 MNXM9868 => 2 MNXM1 + 2 MNXM107 + 2 MNXM398 in the cytosol_6. MNXR102013_c6, encoded by HLX48_RS03355.
- MNXM735438 + 2 MNXM90 => 2 H2O + 2 MNXM457 in the cytosol_6. MNXR132746_c6, encoded by HLX48_RS04810.
- H2O + MNXM735438 + MNXM457 => MNXM1 + MNXM732620 + MNXM289 in the cytosol_6. MNXR111779_c6, encoded by HLX48_RS04810.
- H2O + MNXM457 + MNXM601 => MNXM1 + MNXM289 + MNXM765 in the cytosol_6. MNXR136758_c6, encoded by HLX48_RS04810.
- MNXM735438 + MNXM90 => MNXM732620 + MNXM457 in the cytosol_6. MNXR106793_c6, encoded by HLX48_RS04810.
- H2O + MNXM735438 + MNXM548 => MNXM729302 + MNXM732620 + MNXM311 in the cytosol_6. MNXR103367_c6, encoded by HLX48_RS07900.
- H2O + MNXM735438 + MNXM732487 => MNXM732620 + MNXM174 in the cytosol_6. MNXR146743_c6, encoded by HLX48_RS07420 and HLX48_RS07425.
- H2O + MNXM735438 + MNXM806 => MNXM729302 + MNXM732620 + MNXM518 in the cytosol_6. MNXR104952_c6, encoded by HLX48_RS00340 or HLX48_RS00845 or HLX48_RS08855 and HLX48_RS01130 or HLX48_RS01240 or HLX48_RS01630 or HLX48_RS01780 or HLX48_RS02135 or HLX48_RS02840 or HLX48_RS03110 or HLX48_RS03750 or HLX48_RS04010 or HLX48_RS04215 or HLX48_RS04220 or HLX48_RS04630 or HLX48_RS04610 or HLX48_RS04615 or HLX48_RS04625 or HLX48_RS04805 or HLX48_RS04810 or HLX48_RS05015 or HLX48_RS05680 or HLX48_RS08190 or HLX48_RS08360 or HLX48_RS08755 or HLX48_RS08870 or HLX48_RS08905 or HLX48_RS11130 or HLX48_RS11580 or HLX48_RS11865 or HLX48_RS12075 or HLX48_RS12415 or HLX48_RS12455 or HLX48_RS12920 or HLX48_RS13595 or HLX48_RS13870 or HLX48_RS14220 and HLX48_RS03710 or HLX48_RS08860 and HLX48_RS09075 and HLX48_RS14520 and HLX48_RS14905 or HLX48_RS14240.